Ethylene Glycol Degradation (SMP0356614)

Organism: Escherichia coli O111:H- str. 11128
Category: Metabolite Pathway / Metabolic
Propagated by homology from SMP0002105

Summary
Ethylene glycol, or 1,2-ethanediol, is used to produce substances such as plastics, solvents, surfactants, explosives and cosmetics. Many of these are discarded into waste treatment and landfills. Both aerobic and anaerobic microorganisms can degrade ethylene glycol. While ethylene glycol cannot be used as a carbon source by wild-type E.coli, it can be utilized by isolated mutant strains. These strains contain two regulatory mutations: a mutation that increases propanediol oxidoreductase levels which functions to metabolize propanediol, and increased activity of Glycolaldehyde dehydrogenase to produce glycolate from glycolaldehyde.

References
PMID 2661535, PMID 2553671, PMID 2664711, PMID 1917845, PMID 9097039, PMID 9278503